AGORA2 Bacillus cereus VD146: Inositol phosphate metabolism
Organism: Bacillus cereus VD146
4 reactions and 2 genes.

reaction | equation | compartment | EC | gene rule | PMID
MI1PP: Myo-Inositol 1-Phosphatase | H2O + 1D-myo-inositol 1-phosphate(2-) => myo-inositol + phosphate | cytosol | 3.1.3.25 | IK1_RS19100 | -
MI3PP: Myo-Inositol 3-Phosphatase | H2O + 1D-myo-inositol 3-phosphate(2-) => myo-inositol + phosphate | cytosol | 3.1.3.25 | IK1_RS19100 | -
MI4PP: Myo-Inositol 4-Phosphatase | H2O + 1D-myo-inositol 4-phosphate(2-) => myo-inositol + phosphate | cytosol | 3.1.3.25 | IK1_RS19100 | -
PMIPPT: ATP:1-phosphatidyl-1D-myo-inositol-4-phosphate 5-phosphotransferase | ATP + 1-phosphatidyl-1D-myo-inositol 4-phosphate(3-) <=> ADP + H+ + phosphatidylinositol 4,5-bisphosphate | cytosol | - | WP_002167678.1 | -